AGORA2 Streptococcus mutans N29: Vitamin B6 metabolism
Organism: Streptococcus mutans N29
9 reactions and 11 genes.

- 2-(Acetamidomethylene)succinate + 2 H2O + H+ → Acetate + CO2 + Ammonium + Succinic semialdehyde in the cytosol. 2-(Acetamidomethylene)succinate amidohydrolase (deaminating,decarboxylating), encoded by WP_002281739.1. MetaNetX MNXR93730.
- D-Erythrose 4-phosphate + H2O + NAD+ ⇌ 4-Phospho-D-erythronate + 2 H+ + NADH in the cytosol. Erythrose 4-phosphate dehydrogenase (EC 1.2.1.72), encoded by 857138.3.1827.peg. MetaNetX MNXR1822.
- 4-Phospho-D-erythronate + NAD+ ⇌ H+ + NADH + 2-Oxo-3-hydroxy-4-phosphobutanoate in the cytosol. Erythronate 4-phosphate (4per) dehydrogenase (EC 1.1.1.290), encoded by 857138.3.222_4.peg. MetaNetX MNXR4160.
- L-glutamate + 2-Oxo-3-hydroxy-4-phosphobutanoate ⇌ 2-Oxoglutarate + O-Phospho-4-hydroxy-L-threonine in the cytosol. O-Phospho-4-hydroxy-L-threonine:2-oxoglutarate aminotransferase (EC 2.6.1.52), encoded by 857138.3.219.peg. MetaNetX MNXR32039.
- H2O + O-Phospho-4-hydroxy-L-threonine → 4-Hydroxy-L-threonine + phosphate in the cytosol. 4-Hydroxy-L-threonine synthase (EC 4.2.3.1), encoded by SMU56_RS08745 or WP_002281010.1. MetaNetX MNXR239.
- Glyceraldehyde 3-phosphate + L-glutamine + D-ribulose 5-phosphate(2-) → L-glutamate + 3 H2O + H+ + phosphate + Pyridoxal 5-phosphate in the cytosol. Pyridoxine biosynthesis glutamine amidotransferase (EC 2.4.2.-), no gene assigned. MetaNetX MNXR79873.
- ATP + Pyridoxamine → ADP + H+ + Pyridoxamine 5-phosphate in the cytosol. Pyridoxamine Kinase (EC 2.7.1.35), encoded by SMU56_RS07605 or (WP_002262830.1 or SMU56_RS07650). Rhea 25107; KEGG R02493; MetaNetX MNXR103357.
- ATP + Pyridoxal → ADP + H+ + Pyridoxal 5-phosphate in the cytosol. Pyridoxal Kinase (EC 2.7.1.35), encoded by 857138.3.344_11.peg or 857138.3.95_12.peg. Rhea 10227; KEGG R00174; MetaNetX MNXR103361.
- ATP + Pyridoxine → ADP + H+ + Pyridoxine 5-phosphate in the cytosol. Pyridoxine Kinase (EC 2.7.1.35), encoded by SMU56_RS07605 or (WP_002262830.1 or SMU56_RS07650). Rhea 25111; KEGG R01909; MetaNetX MNXR103362.